1496.3080.PATRIC.KEGGprot.bhi (csbl/cdifficile_diet_interactions): Pyruvate metabolism
Organism: an organism or community that the file does not name
9 reactions and 26 genes.
The model file names no subsystems; reactions are grouped by the subsystem or pathway that their identifiers have in BiGG, VMH, KEGG or MetaCyc, so a group may be only a fragment of its pathway.
Identifiers like cdf:CD630_11340 are KEGG genes, often of other species, which seem to stand in for this genome's matching genes.

1. (R)-S-Lactoylglutathione methylglyoxal-lyase (isomerizing) (rxn38132_c), EC 4.4.1.5
   (R)-S-Lactoylglutathione <=> GSH + 2-Oxopropanal  (cytosol)
   Genes: cdf:CD630_11340 or pdc:CDIF630_03933 or efc:EFAU004_01644 or blon:BLIJ_0295 or pdu:PDUR_27595

2. Glyoxalase Ii (rxn33079_c), EC 3.1.2.6
   H2O + (R)-S-Lactoylglutathione <=> GSH + H+ + D-Lactate  (cytosol)
   Genes: cck:Ccar_10345 or mett:CIT01_07950 or cno:NT01CX_1846 or cdf:CD630_27420 or asul:DFR86_10350 or aaq:AOC05_04190 or haxi:HAALTHF_35130n or ckl:CKL_3322 or paej:H70737_11670 or hals:D7D81_11320 or roc:HF520_14930

3. Lactate Racemase (rxn01057_c), EC 5.1.2.1
   L-Lactate <=> D-Lactate  (cytosol)
   Genes: cdf:CD630_11700

4. D-Lactate Dehydrogenase (rxn34235_c), EC 1.1.1.28
   NAD + D-Lactate <=> NADH + Pyruvate + H+  (cytosol)
   Genes: cdf:CD630_03940

5. NTP:pyruvate O2-phosphotransferase (rxn01667_c), EC 2.7.1.40
   NTP + Pyruvate <=> NDP + Phosphoenolpyruvate + H+  (cytosol)
   Genes: cdc:CD196_3170

6. Pyruvate Formate Lyase (rxn34258_c), EC 2.3.1.54
   CoA + Pyruvate <=> Acetyl-CoA + Formate  (cytosol)
   Genes: pca:Pcar_1397 or ctae:BGI42_07810 or cdf:CD630_07590 or cazo:G3A45_10220

7. Ppdk (rxn20655_c), EC 2.7.9.1
   ATP + Phosphate + Pyruvate => PPi + AMP + Phosphoenolpyruvate + 2 H+  (cytosol)
   Genes: cdc:CD196_2254

8. 'malic' enzyme (rxn37872_c), EC 1.1.1.38, 1.1.1.39
   NAD + L-Malate <=> NADH + CO2 + Pyruvate  (cytosol)
   Genes: pdc:CDIF630_01141

9. ATP:pyruvate, water phosphotransferase (rxn33266_c), EC 2.7.9.2
   H2O + ATP + Pyruvate => Phosphate + AMP + Phosphoenolpyruvate + 3 H+  (cytosol)
   Genes: bsu:BSU35190

Genes: cdf:CD630_11340, pdc:CDIF630_03933, efc:EFAU004_01644, blon:BLIJ_0295, pdu:PDUR_27595, cck:Ccar_10345, mett:CIT01_07950, cno:NT01CX_1846, cdf:CD630_27420, asul:DFR86_10350, aaq:AOC05_04190, haxi:HAALTHF_35130n, ckl:CKL_3322, paej:H70737_11670, hals:D7D81_11320, roc:HF520_14930, cdc:CD196_3170, pca:Pcar_1397, ctae:BGI42_07810, cdf:CD630_07590, cazo:G3A45_10220, cdf:CD630_11700, cdc:CD196_2254, pdc:CDIF630_01141, bsu:BSU35190, cdf:CD630_03940